One subsystem of Mada106 (Talon-Jost/SynCom), a genome-scale metabolic model of an organism or community that the file does not name: 6 reactions and 2 genes.

1. L-Glutamate 5-semialdehyde:NAD+ oxidoreductase, EC 1.2.1.88, 1.5.1.12
   H2O + NAD + L-Glutamate5-semialdehyde → 2 H+ + NADH + L-Glutamate  (cytosol)
   Genes: gnl_DSMZ_unitig_0_quiver_consensus_1032989_1034404 or gnl_DSMZ_unitig_0_quiver_consensus_942368_941142
   KEGG R00245; MetaNetX MNXR103352

2. (S)-1-pyrroline-5-carboxylate:NAD+ oxidoreductase, EC 1.2.1.88, 1.5.1.12
   2 H2O + NAD + 1-Pyrroline-5-carboxylate → H+ + NADH + L-Glutamate  (cytosol)
   Genes: gnl_DSMZ_unitig_0_quiver_consensus_1032989_1034404 or gnl_DSMZ_unitig_0_quiver_consensus_942368_941142
   KEGG R00707; MetaNetX MNXR102301

3. (S)-1-pyrroline-5-carboxylate:NADP+ oxidoreductase, EC 1.2.1.88, 1.5.1.12
   2 H2O + NADP + 1-Pyrroline-5-carboxylate → H+ + L-Glutamate + NADPH  (cytosol)
   Genes: gnl_DSMZ_unitig_0_quiver_consensus_1032989_1034404 or gnl_DSMZ_unitig_0_quiver_consensus_942368_941142
   KEGG R00708; MetaNetX MNXR106651

4. L-1-Pyrroline-3-hydroxy-5-carboxylate:NAD+ oxidoreductase, EC 1.2.1.88, 1.5.1.12
   2 H2O + NAD + 3-Hydroxy-L-1-pyrroline-5-carboxylate ⇌ H+ + NADH + 4-Hydroxy-L-glutamate  (cytosol)
   Genes: gnl_DSMZ_unitig_0_quiver_consensus_1032989_1034404 or gnl_DSMZ_unitig_0_quiver_consensus_942368_941142

5. L-1-Pyrroline-3-hydroxy-5-carboxylate:NADP+ oxidoreductase, EC 1.2.1.88, 1.5.1.12
   2 H2O + NADP + 3-Hydroxy-L-1-pyrroline-5-carboxylate ⇌ H+ + NADPH + 4-Hydroxy-L-glutamate  (cytosol)
   Genes: gnl_DSMZ_unitig_0_quiver_consensus_1032989_1034404 or gnl_DSMZ_unitig_0_quiver_consensus_942368_941142

6. L-erythro-4-Hydroxyglutamate:NAD+ oxidoreductase, EC 1.2.1.88, 1.5.1.12
   2 H+ + NADH + 4-Hydroxy-L-glutamate ⇌ H2O + NAD + L-4-Hydroxyglutamatesemialdehyde  (cytosol)
   Genes: gnl_DSMZ_unitig_0_quiver_consensus_1032989_1034404 or gnl_DSMZ_unitig_0_quiver_consensus_942368_941142

Genes: gnl_DSMZ_unitig_0_quiver_consensus_1032989_1034404, gnl_DSMZ_unitig_0_quiver_consensus_942368_941142

Subsystem: L-proline degradation I